Pathway: Glutathione metabolism - Lactobacillus helveticus R0052
KEGG pathway lhr00480
Organism: Lactobacillus helveticus R0052 (Prokaryotes > Bacteria > Bacilli > Lactobacillus)
Derived from the reference map by orthology, which does not show that the pathway is active here.
Class: Metabolism > Metabolism of other amino acids

## Reactions
NADPH + Glutathione disulfide => NADP+ + Glutathione. 2 Glutathione + NADP+ <=> Glutathione disulfide + NADPH + H+ (R00115, EC 1.8.1.7). Catalysed by glutathione reductase (NADPH): R0052_05530.
Cys-Gly => Glycine + L-Cysteine. Cys-Gly + H2O <=> L-Cysteine + Glycine (R00899, EC 3.4.11.2). Catalysed by aminopeptidase N: R0052_10775.
R-S-Cysteinylglycine => S-Substituted L-cysteine + Glycine. R-S-Cysteinylglycine + H2O <=> S-Substituted L-cysteine + Glycine (R04951, EC 3.4.11.2). Catalysed by aminopeptidase N: R0052_10775.
NADP+ => NADPH. 6-Phospho-D-gluconate + NADP+ <=> D-Ribulose 5-phosphate + CO2 + NADPH + H+ (R01528, EC 1.1.1.44). Catalysed by 6-phosphogluconate dehydrogenase: R0052_11930.
NADP+ => NADPH. beta-D-Glucose 6-phosphate + NADP+ <=> D-Glucono-1,5-lactone 6-phosphate + NADPH + H+ (R02736, EC 1.1.1.363, 1.1.1.49). Catalysed by glucose-6-phosphate 1-dehydrogenase: R0052_02485.
L-Ornithine => Putrescine. L-Ornithine <=> Putrescine + CO2 (R00670, EC 4.1.1.17). Catalysed by ornithine decarboxylase: R0052_06565.
